Glycolysis / Gluconeogenesis in Bacillus pumilus (strain SAFR-032)
Subsystem of Path2Models BMID000000140645, a genome-scale metabolic model of Bacillus pumilus (strain SAFR-032). It holds 45 reactions and 81 genes.
The model assigns no subsystems; reactions are grouped by the KEGG pathway of their KEGG reaction, so a group may be only a fragment of its pathway. Arrows are two-way because the pipeline did not curate directions.

- D-fructofuranose 1,6-bisphosphate(4-) ⇌ D-glyceraldehyde 3-phosphate + glycerone phosphate in the intracellular. D-fructose-1,6-bisphosphate D-glyceraldehyde-3-phosphate-lyase (glycerone-phosphate-forming) (EC 4.1.2.13), encoded by BPUM_RS16650 [BPUM_3357] or MetaCyc_GH6N_1822_MONOMER or MetaCyc_GH6N_3439_MONOMER.
- H(+) + NADH(2-) + 3-phosphonato-D-glyceroyl phosphate(4-) ⇌ D-glyceraldehyde 3-phosphate + NAD(+) + phosphate in the intracellular. D-glyceraldehyde-3-phosphate:NAD+ oxidoreductase (phosphorylating) (EC 1.2.1.12, 1.2.1.13, 1.2.1.59), encoded by BPUM_RS12675 [BPUM_2547] or gap [BPUM_3057] or MetaCyc_GH6N_3138_MONOMER.
- glycerone phosphate ⇌ D-glyceraldehyde 3-phosphate in the intracellular. D-glyceraldehyde-3-phosphate aldose-ketose-isomerase (EC 5.3.1.1), encoded by tpiA [BPUM_3055] or MetaCyc_GH6N_3136_MONOMER.
- H(+) + 3-phosphonato-D-glyceroyl phosphate(4-) + NADPH ⇌ NADP(+) + D-glyceraldehyde 3-phosphate + phosphate in the intracellular. D-glyceraldehyde-3-phosphate:NADP+ oxidoreductase (phosphorylating) (EC 1.2.1.13, 1.2.1.59), encoded by BPUM_RS12675 [BPUM_2547] or gap [BPUM_3057] or MetaCyc_GH6N_2605_MONOMER.
- H2O + NADP(+) + acetaldehyde ⇌ 2 H(+) + acetate + NADPH in the intracellular. Acetaldehyde:NADP+ oxidoreductase (EC 1.2.1.3, 1.2.1.4, 1.2.1.5), encoded by BPUM_RS08925 [BPUM_1776] or BPUM_RS09335 [BPUM_1857].
- H2O + acetaldehyde + NAD(+) ⇌ 2 H(+) + NADH(2-) + acetate in the intracellular. Acetaldehyde:NAD+ oxidoreductase (EC 1.17.1.4, 1.2.1.18, 1.2.1.19, 1.2.1.21, 1.2.1.22, 1.2.1.24, 1.2.1.28, 1.2.1.3, 1.2.1.31, 1.2.1.32, 1.2.1.36, 1.2.1.39, 1.2.1.41, 1.2.1.46, 1.2.1.47, 1.2.1.48, 1.2.1.5, 1.2.1.69, 1.2.1.8, 1.5.1.12), encoded by BPUM_RS08925 [BPUM_1776] or BPUM_RS09335 [BPUM_1857] or MetaCyc_GH6N_1831_MONOMER.
- diphosphate(3-) + AMP + acetyl-CoA(4-) ⇌ CoA + acetate + ATP in the intracellular. Acetate:CoA ligase (AMP-forming) (EC 6.2.1.1), encoded by BPUM_RS08940 [BPUM_1779] or mbcS [BPUM_2600] or acsA [BPUM_2616] or MetaCyc_GH6N_1834_MONOMER or MetaCyc_GH6N_2674_MONOMER.
- CoA + acetate + ATP ⇌ acetyl-CoA(4-) + ADP + phosphate in the intracellular. Acetate:CoA ligase (ADP-forming) (EC 6.2.1.13), encoded by BPUM_RS08940 [BPUM_1779] or mbcS [BPUM_2600] or acsA [BPUM_2616].
- dihydrolipoylprotein + acetyl-CoA(4-) ⇌ CoA + [Dihydrolipoyllysine-residue acetyltransferase] S-acetyldihydrolipoyllysine in the intracellular. acetyl-CoA:enzyme N6-(dihydrolipoyl)lysine S-acetyltransferase (EC 2.3.1.12), encoded by BPUM_RS02445 [BPUM_0453] or BPUM_RS05995 [BPUM_1173] or BPUM_RS06845 [BPUM_1357] or BPUM_RS02435 [BPUM_0451] or BPUM_RS02440 [BPUM_0452] or lpdA [BPUM_0454] or BPUM_RS05985 [BPUM_1171] or BPUM_RS05990 [BPUM_1172] or lpdA [BPUM_1174] or pdhA [BPUM_1355] or pdhB [BPUM_1356] or lpdA [BPUM_1358] or lpdA [BPUM_2145].
- H(+) + [Dihydrolipoyllysine-residue acetyltransferase] S-acetyldihydrolipoyllysine + Thiamine diphosphate ⇌ 2-Hydroxyethyl-ThPP + Enzyme N6-(lipoyl)lysine in the intracellular. R03270 (EC 1.2.4.1), encoded by BPUM_RS02435 [BPUM_0451] or BPUM_RS02440 [BPUM_0452] or BPUM_RS05985 [BPUM_1171] or BPUM_RS05990 [BPUM_1172] or pdhA [BPUM_1355] or pdhB [BPUM_1356] or BPUM_RS02445 [BPUM_0453] or lpdA [BPUM_0454] or BPUM_RS05995 [BPUM_1173] or lpdA [BPUM_1174] or BPUM_RS06845 [BPUM_1357] or lpdA [BPUM_1358] or lpdA [BPUM_2145].
- H(+) + H(+) + pyruvate + Thiamine diphosphate ⇌ CO(2) + 2-Hydroxyethyl-ThPP in the intracellular. pyruvate:thiamin diphosphate acetaldehydetransferase (decarboxylating) (EC 1.2.4.1, 2.2.1.6, 4.1.1.1), encoded by BPUM_RS02435 [BPUM_0451] or BPUM_RS02440 [BPUM_0452] or BPUM_RS05985 [BPUM_1171] or BPUM_RS05990 [BPUM_1172] or pdhA [BPUM_1355] or pdhB [BPUM_1356] or ilvN [BPUM_2471] or ilvB [BPUM_2472] or alsS [BPUM_3271] or BPUM_RS02445 [BPUM_0453] or lpdA [BPUM_0454] or BPUM_RS05995 [BPUM_1173] or lpdA [BPUM_1174] or BPUM_RS06845 [BPUM_1357] or lpdA [BPUM_1358] or lpdA [BPUM_2145] or MetaCyc_GH6N_1226_MONOMER or MetaCyc_GH6N_1227_MONOMER or MetaCyc_GH6N_1410_MONOMER or MetaCyc_GH6N_1411_MONOMER.
- CO(2) + ADP + phosphoenolpyruvate ⇌ ATP + oxaloacetate in the intracellular. ATP:oxaloacetate carboxy-lyase (transphosphorylating;phosphoenolpyruvate-forming) (EC 4.1.1.49), encoded by pckA [BPUM_2687] or MetaCyc_GH6N_2745_MONOMER.
- H(+) + oxaloacetate + GTP ⇌ CO(2) + GDP(2-) + phosphoenolpyruvate in the intracellular. GTP:oxaloacetate carboxy-lyase (adding GTP;phosphoenolpyruvate-forming) (EC 4.1.1.32), encoded by pckA [BPUM_2687].
- H(+) + CO(2) + reduced ferredoxin + acetyl-CoA(4-) ⇌ CoA + oxidized ferredoxin + pyruvate in the intracellular. pyruvate:ferredoxin 2-oxidoreductase (CoA-acetylating) (EC 1.2.7.-, 1.2.7.1), encoded by BPUM_RS02435 [BPUM_0451] or BPUM_RS02440 [BPUM_0452] or BPUM_RS02445 [BPUM_0453] or lpdA [BPUM_0454] or BPUM_RS05985 [BPUM_1171] or BPUM_RS05990 [BPUM_1172] or BPUM_RS05995 [BPUM_1173] or lpdA [BPUM_1174] or pdhA [BPUM_1355] or pdhB [BPUM_1356] or BPUM_RS06845 [BPUM_1357] or lpdA [BPUM_1358] or lpdA [BPUM_2145].
- H(+) + NADH(2-) + pyruvate ⇌ (S)-lactate + NAD(+) in the intracellular. (S)-Lactate:NAD+ oxidoreductase (EC 1.1.1.27), encoded by BPUM_RS01585 [BPUM_0277] or MetaCyc_GH6N_294_MONOMER.
- H(+) + NADH(2-) + acetaldehyde ⇌ ethanol + NAD(+) in the intracellular. ethanol:NAD+ oxidoreductase (EC 1.1.1.1, 1.1.1.6, 1.1.1.71, 1.1.1.78), encoded by BPUM_RS01385 [BPUM_0237] or BPUM_RS11720 [BPUM_2350].
- H(+) + NADPH + acetaldehyde ⇌ ethanol + NADP(+) in the intracellular. Ethanol:NADP+ oxidoreductase (EC 1.1.1.1, 1.1.1.184, 1.1.1.191, 1.1.1.2, 1.1.1.21, 1.1.1.215, 1.1.1.263, 1.1.1.265, 1.1.1.283, 1.1.1.71, 1.1.1.72, 1.1.1.79, 1.1.1.91), encoded by BPUM_RS01385 [BPUM_0237] or BPUM_RS11720 [BPUM_2350].
- 2 H(+) + 2 ferrocytochrome c + acetaldehyde ⇌ 2 ferricytochrome c + ethanol in the intracellular. ethanol:cytochrome c oxidoreductase (EC 1.1.2.8), encoded by BPUM_RS01385 [BPUM_0237] or BPUM_RS11720 [BPUM_2350].
- 2 H(+) + 2 a reduced cytochrome cL + acetaldehyde ⇌ ethanol + 2 Cytochrome cL in the intracellular. ethanol:cytochrome c oxidoreductase (EC 1.1.2.7), encoded by BPUM_RS01385 [BPUM_0237] or BPUM_RS11720 [BPUM_2350].
- H(+) + NADH(2-) + Enzyme N6-(lipoyl)lysine ⇌ dihydrolipoylprotein + NAD(+) in the intracellular. enzyme N6-(dihydrolipoyl)lysine:NAD+ oxidoreductase (EC 1.8.1.4), encoded by lpdA [BPUM_0454] or lpdA [BPUM_1174] or lpdA [BPUM_1358] or lpdA [BPUM_2145] or odhB [BPUM_1861] or sucA [BPUM_1862] or BPUM_RS10720 [BPUM_2142] or BPUM_RS10725 [BPUM_2143] or BPUM_RS10730 [BPUM_2144] or BPUM_RS02435 [BPUM_0451] or BPUM_RS02440 [BPUM_0452] or BPUM_RS02445 [BPUM_0453] or BPUM_RS05985 [BPUM_1171] or BPUM_RS05990 [BPUM_1172] or BPUM_RS05995 [BPUM_1173] or pdhA [BPUM_1355] or pdhB [BPUM_1356] or BPUM_RS06845 [BPUM_1357].
- pyruvate + ATP ⇌ H(+) + ADP + phosphoenolpyruvate in the intracellular. ATP:pyruvate 2-O-phosphotransferase (EC 2.7.1.40), encoded by pyk [BPUM_2561] or ndk [BPUM_2004] or BPUM_RS15675 [BPUM_3151] or MetaCyc_GH6N_2619_MONOMER.
- H2O + phosphoenolpyruvate ⇌ 2-phospho-D-glycerate in the intracellular. 2-phospho-D-glycerate hydro-lyase (phosphoenolpyruvate-forming) (EC 4.2.1.11), encoded by eno [BPUM_3053] or MetaCyc_GH6N_3134_MONOMER.
- 3-phospho-D-glycerate ⇌ 2-phospho-D-glycerate in the intracellular. 2-Phospho-D-glycerate 2,3-phosphomutase (EC 5.4.2.1, 5.4.2.4), encoded by BPUM_RS04340 [BPUM_0834] or gpmI [BPUM_3054] or MetaCyc_GH6N_1027_MONOMER or MetaCyc_GH6N_3135_MONOMER.
- H(+) + CO(2) + phosphoenolpyruvate + IDP ⇌ ITP(3-) + oxaloacetate in the intracellular. ITP:oxaloacetate carboxy-lyase (adding ITP; phosphoenolpyruvate-forming) (EC 4.1.1.32, 4.1.1.49), encoded by pckA [BPUM_2687].
- H(+) + D-fructofuranose 1,6-bisphosphate(4-) + ADP ⇌ ATP + beta-D-fructofuranose 6-phosphate(2-) in the intracellular. ATP:D-fructose-6-phosphate 1-phosphotransferase (EC 2.7.1.11), encoded by pfkA [BPUM_2562] or glpX [BPUM_3353] or MetaCyc_GH6N_2620_MONOMER.
- H2O + D-fructofuranose 1,6-bisphosphate(4-) ⇌ beta-D-fructofuranose 6-phosphate(2-) + phosphate in the intracellular. D-Fructose-1,6-bisphosphate 1-phosphohydrolase (EC 3.1.3.11), encoded by glpX [BPUM_3353] or pfkA [BPUM_2562] or MetaCyc_GH6N_3435_MONOMER.
- beta-D-fructofuranose 6-phosphate(2-) ⇌ alpha-D-glucose 6-phosphate(2-) in the intracellular. alpha-D-Glucose 6-phosphate ketol-isomerase (EC 5.3.1.9), encoded by BPUM_RS14040 [BPUM_2802] or MetaCyc_GH6N_2883_MONOMER.
- 2 H(+) + alpha-D-glucose 6-phosphate(2-) + Protein histidine ⇌ D-glucopyranose + Protein N(pi)-phospho-L-histidine in the intracellular. Protein-N(pai)-phosphohistidine:sugar N(pai)-phosphotransferase (EC 2.7.1.69), encoded by BPUM_RS09820 [BPUM_1956].
- 2 H(+) + arbutin 6-phosphate + Protein histidine ⇌ hydroquinone O-beta-D-glucopyranoside + Protein N(pi)-phospho-L-histidine in the intracellular. Protein-N(pai)-phosphohistidine:sugar N(pai)-phosphotransferase (EC 2.7.1.69), encoded by BPUM_RS03440 [BPUM_0660] or BPUM_RS09820 [BPUM_1956].
- 2 H(+) + salicin-6-phosphate + Protein histidine ⇌ salicin + Protein N(pi)-phospho-L-histidine in the intracellular. Protein-N(pai)-phosphohistidine:sugar N(pai)-phosphotransferase (EC 2.7.1.69), encoded by BPUM_RS09820 [BPUM_1956].
- alpha-D-glucose 6-phosphate(2-) ⇌ alpha-D-glucose 1-phosphate(2-) in the intracellular. alpha-D-Glucose 1-phosphate 1,6-phosphomutase (EC 5.4.2.10, 5.4.2.2, 5.4.2.5, 5.4.2.6, 5.4.2.8), encoded by BPUM_RS04590 [BPUM_0885] or MetaCyc_GH6N_940_MONOMER.
- alpha-D-glucose 6-phosphate(2-) ⇌ beta-D-glucose 6-phosphate(2-) in the intracellular. alpha-D-Glucose 6-phosphate ketol-isomerase (EC 5.1.3.15, 5.3.1.9), encoded by BPUM_RS14040 [BPUM_2802].
- beta-D-fructofuranose 6-phosphate(2-) ⇌ beta-D-glucose 6-phosphate(2-) in the intracellular. D-glucose-6-phosphate aldose-ketose-isomerase (EC 5.3.1.9), encoded by BPUM_RS14040 [BPUM_2802] or MetaCyc_GH6N_2883_MONOMER.
- H(+) + beta-D-glucose 6-phosphate(2-) + ADP ⇌ beta-D-glucose + ATP in the intracellular. ATP:beta-D-glucose 6-phosphotransferase (EC 2.7.1.1, 2.7.1.2), encoded by BPUM_RS11080 [BPUM_2215] or MetaCyc_GH6N_2273_MONOMER.
- beta-D-glucose + an oligophosphate ⇌ an oligophosphate + beta-D-glucose 6-phosphate(2-) in the intracellular. Polyphosphate:D-glucose 6-phosphotransferase (EC 2.7.1.63), encoded by BPUM_RS11080 [BPUM_2215].
- an oligophosphate + alpha-D-glucose ⇌ an oligophosphate + alpha-D-glucose 6-phosphate(2-) in the intracellular. Polyphosphate:D-glucose 6-phosphotransferase (EC 2.7.1.63), encoded by BPUM_RS11080 [BPUM_2215].
- H(+) + alpha-D-glucose 6-phosphate(2-) + ADP ⇌ ATP + alpha-D-glucose in the intracellular. ATP:alpha-D-glucose 6-phosphotransferase (EC 2.7.1.1, 2.7.1.2), encoded by BPUM_RS11080 [BPUM_2215].
- H2O + alpha-D-glucose 6-phosphate(2-) ⇌ phosphate + alpha-D-glucose in the intracellular. alpha-D-Glucose 6-phosphate phosphohydrolase (EC 3.1.3.9), encoded by BPUM_RS11080 [BPUM_2215].
- H(+) + AMP + alpha-D-glucose 6-phosphate(2-) ⇌ ADP + alpha-D-glucose in the intracellular. ADP:D-glucose 6-phosphotransferase (EC 2.7.1.147), encoded by BPUM_RS11080 [BPUM_2215].
- beta-D-glucose ⇌ alpha-D-glucose in the intracellular. D-glucose 1-epimerase (EC 5.1.3.3), no gene assigned.
- H2O + arbutin 6-phosphate ⇌ hydroquinone + beta-D-glucose 6-phosphate(2-) in the intracellular. Arbutin 6-phosphate glucohydrolase (EC 3.2.1.86), encoded by BPUM_RS01255 [BPUM_0210] or BPUM_RS03475 [BPUM_0667] or BPUM_RS08755 [BPUM_1741] or BPUM_RS10605 [BPUM_2118] or BPUM_RS17355 [BPUM_3503] or BPUM_RS17660 [BPUM_3565] or BPUM_RS18045 [BPUM_3643] or bglA [BPUM_3662] or MetaCyc_GH6N_705_MONOMER or MetaCyc_GH6N_2175_MONOMER or MetaCyc_GH6N_3584_MONOMER or MetaCyc_GH6N_3743_MONOMER.
- H2O + salicin-6-phosphate ⇌ salicyl alcohol + beta-D-glucose 6-phosphate(2-) in the intracellular. Salicin 6-phosphate glucohydrolase (EC 3.2.1.86), encoded by BPUM_RS01255 [BPUM_0210] or BPUM_RS03475 [BPUM_0667] or BPUM_RS08755 [BPUM_1741] or BPUM_RS10605 [BPUM_2118] or BPUM_RS17355 [BPUM_3503] or BPUM_RS17660 [BPUM_3565] or BPUM_RS18045 [BPUM_3643] or bglA [BPUM_3662] or MetaCyc_GH6N_705_MONOMER or MetaCyc_GH6N_2175_MONOMER or MetaCyc_GH6N_3584_MONOMER or MetaCyc_GH6N_3743_MONOMER.
- H(+) + AMP + beta-D-glucose 6-phosphate(2-) ⇌ beta-D-glucose + ADP in the intracellular. ADP:D-glucose 6-phosphotransferase (EC 2.7.1.147), encoded by BPUM_RS11080 [BPUM_2215].
- H(+) + AMP + D-fructofuranose 1,6-bisphosphate(4-) ⇌ ADP + beta-D-fructofuranose 6-phosphate(2-) in the intracellular. ADP:D-fructose-6-phosphate 1-phosphotransferase (EC 2.7.1.146), encoded by pfkA [BPUM_2562] or glpX [BPUM_3353].
- 3-phosphonato-D-glyceroyl phosphate(4-) + ADP ⇌ 3-phospho-D-glycerate + ATP in the intracellular. ATP:3-phospho-D-glycerate 1-phosphotransferase (EC 2.7.2.3), encoded by BPUM_RS15225 [BPUM_3056] or MetaCyc_GH6N_3137_MONOMER.